AGORA2 Moraxella catarrhalis 103P14B1: Pyrimidine synthesis
Organism: Moraxella catarrhalis 103P14B1
9 reactions and 20 genes.
Reactions are grouped by the subsystem they have in other AGORA2 strains.

1. Carbamoyl-Phosphate Synthase (Glutamine-Hydrolysing), EC 6.3.5.5
   2 ATP + L-glutamine + H2O + Bicarbonate -> 2 ADP + Carbamoyl phosphate + L-glutamate + 2 H+ + phosphate  (cytoplasm)
   Genes: 857579.3.1699_4.peg or 857579.3.1704_1.peg
   Rhea 18636; KEGG R00575; MetaNetX MNXR96485

2. aspartate carbamoyltransferase, EC 2.1.3.2
   L-aspartate + Carbamoyl phosphate -> N-Carbamoyl-L-aspartate + H+ + phosphate  (cytoplasm)
   Genes: 857579.3.251_5.peg
   Rhea 20016; KEGG R01397; MetaNetX MNXR96080

3. Dihydroorotase, EC 3.5.2.3
   (S)-dihydroorotate + H2O <-> N-Carbamoyl-L-aspartate + H+  (cytoplasm)
   Genes: 857579.3.1459_6.peg or 857579.3.249_6.peg
   Rhea 24299; KEGG R01993; MetaNetX MNXR97428

4. CTP Synthase (Glutamine), EC 6.3.4.2
   ATP + L-glutamine + H2O + UTP -> ADP + CTP + L-glutamate + 2 H+ + phosphate  (cytoplasm)
   Genes: 857579.3.1472_19.peg
   Rhea 26429; KEGG R00573; MetaNetX MNXR96945

5. dihydoorotic acid dehydrogenase (quinone8), EC 1.3.5.2
   (S)-dihydroorotate + Ubiquinone-8 -> Orotate + Ubiquinol-8  (cytoplasm)
   Genes: 857579.3.611_12.peg
   MetaNetX MNXR68704

6. Orotidine-5-phosphate pyrophosphate phosphoribosyltransferase, EC 2.4.2.10
   Orotate + 5-Phospho-alpha-D-ribose 1-diphosphate -> Orotidine 5-phosphate + Diphosphate  (cytoplasm)
   Genes: 857579.3.324_13.peg
   MetaNetX MNXR69599

7. Orotidine-5-Phosphate Decarboxylase, EC 4.1.1.23
   H+ + Orotidine 5-phosphate -> CO2 + UMP  (cytoplasm)
   Genes: 857579.3.1761_14.peg
   Rhea 11599; KEGG R00965; MetaNetX MNXR102190

8. dihydroorotic acid (menaquinone-8), EC 1.3.5.2
   (S)-dihydroorotate + Menaquinone 8 -> Menaquinol 8 + Orotate  (cytoplasm)
   Genes: 857579.3.611_12.peg
   MetaNetX MNXR26702

9. yUMP synthetase, EC 4.2.1.70
   alpha-D-Ribose 5-phosphate + uracil <-> H2O + Pseudouridine 5-phosphate  (cytoplasm)
   Genes: (E9K_RS03475 and (WP_003657320.1 or E9K_RS04270)) or ((E9K_RS04890 or WP_003657974.1) and E9K_RS04180 and E9K_RS07810 and (DQN50_RS07000 [WP_003657749.1] or E9K_RS05250) and E9K_RS01520 and E9K_RS07115)
   MetaNetX MNXR70083

Genes: 857579.3.251_5.peg, 857579.3.1699_4.peg, 857579.3.1704_1.peg, 857579.3.1472_19.peg, 857579.3.611_12.peg, 857579.3.1459_6.peg, 857579.3.249_6.peg, 857579.3.1761_14.peg, 857579.3.324_13.peg, E9K_RS03475, WP_003657320.1, E9K_RS04270, E9K_RS04890, WP_003657974.1, E9K_RS04180, E9K_RS07810, DQN50_RS07000, E9K_RS05250, E9K_RS01520, E9K_RS07115